Glycerophospholipid metabolism in Escherichia coli STEC C165 02 (part 2 of 2)
Subsystem of AGORA2 Escherichia coli STEC C165 02, a genome-scale metabolic model of Escherichia coli STEC C165 02, version 2.01. It holds 177 reactions and 27 genes.

- H2O + Phosphatidylglycerophosphate (14-methylpentadecanoyl, iso-C16) => Phosphatidylglycerol (14-methylpentadecanoyl, iso-C16) + phosphate in the cytosol. isohexadecanoyl-Phosphatidylglycerophosphate phosphohydrolase (EC 3.1.3.27), encoded by BD21_RS04735 or BD21_RS09810.
- CDP-1,2-diisoheptadecanoylglycerol (15-methyl-hexadecanoyl, iso-C17) + L-serine => CMP + H+ + Phosphatidylserine (15-methyl-hexadecanoyl, iso-C17) in the cytosol. isoheptadecanoyl-CDPdiacylglycerol-serine O-phosphatidyltransferase (EC 2.7.8.8), encoded by BD21_RS16835.
- H+ + Phosphatidylserine (15-methyl-hexadecanoyl, iso-C17) => CO2 + Phosphatidylethanolamine (15-methyl-hexadecanoyl, iso-C17) in the cytosol. isoheptadecanoyl-phosphatidylserine decarboxylase (EC 4.1.1.65), encoded by BD21_RS01465.
- ATP + CoA + Pimelate => AMP + Pimeloyl-CoA + Diphosphate in the cytosol. 6-carboxyhexanoate-CoA ligase (EC 6.2.1.14), no gene assigned.
- 1,2-Diacyl-sn-glycerol (didodecanoyl, n-C12:0) + ATP => ADP + H+ + 1,2-didodecanoyl-sn-glycerol 3-phosphate in the cytosol. diacylglycerol kinase (n-C12:0) (EC 2.7.1.107), encoded by BD21_RS00870.
- CTP + H+ + 1,2-didodecanoyl-sn-glycerol 3-phosphate => CDP-1,2-didodecanoylglycerol + Diphosphate in the cytosol. CDP-diacylglycerol synthetase (n-C12:0) (EC 2.7.7.41), encoded by BD21_RS10190 or BD21_RS03600.
- CDP-1,2-didodecanoylglycerol + H2O => CMP + 2 H+ + 1,2-didodecanoyl-sn-glycerol 3-phosphate in the cytosol. CDP-Diacylglycerol pyrophostatase (n-C12:0) (EC 3.6.1.26), encoded by BD21_RS24650.
- CDP-1,2-didodecanoylglycerol + L-serine => CMP + H+ + phosphatidylserine (didodecanoyl, n-C12:0) in the cytosol. Phosphatidylserine syntase (n-C12:0) (EC 2.7.8.8), encoded by BD21_RS16835.
- H+ + phosphatidylserine (didodecanoyl, n-C12:0) => CO2 + phosphatidylethanolamine (didodecanoyl, n-C12:0) in the cytosol. Phosphatidylserine decarboxylase (n-C12:0) (EC 4.1.1.65), encoded by BD21_RS01465.
- 1,2-Diacyl-sn-glycerol (ditetradecanoyl, n-C14:0) + ATP => ADP + H+ + 1,2-ditetradecanoyl-sn-glycerol 3-phosphate in the cytosol. diacylglycerol kinase (n-C14:0) (EC 2.7.1.107), encoded by BD21_RS00870.
- CTP + H+ + 1,2-ditetradecanoyl-sn-glycerol 3-phosphate => CDP-1,2-ditetradecanoylglycerol + Diphosphate in the cytosol. CDP-diacylglycerol synthetase (n-C14:0) (EC 2.7.7.41), encoded by BD21_RS03600 or BD21_RS10190.
- CDP-1,2-ditetradecanoylglycerol + H2O => CMP + 2 H+ + 1,2-ditetradecanoyl-sn-glycerol 3-phosphate in the cytosol. CDP-Diacylglycerol pyrophostatase (n-C14:0) (EC 3.6.1.26), encoded by BD21_RS24650.
- CDP-1,2-ditetradecanoylglycerol + L-serine => CMP + H+ + phosphatidylserine (ditetradecanoyl, n-C14:0) in the cytosol. Phosphatidylserine syntase (n-C14:0) (EC 2.7.8.8), encoded by BD21_RS16835.
- H+ + phosphatidylserine (ditetradecanoyl, n-C14:0) => CO2 + phosphatidylethanolamine (ditetradecanoyl, n-C14:0) in the cytosol. Phosphatidylserine decarboxylase (n-C14:0) (EC 4.1.1.65), encoded by BD21_RS01465.
- 1,2-Diacyl-sn-glycerol (ditetradec-7-enoyl, n-C14:1) + ATP => ADP + H+ + 1,2-ditetradec-7-enoyl-sn-glycerol 3-phosphate in the cytosol. diacylglycerol kinase (n-C14:1) (EC 2.7.1.107), encoded by BD21_RS00870.
- CTP + H+ + 1,2-ditetradec-7-enoyl-sn-glycerol 3-phosphate => CDP-1,2-ditetradec-7-enoylglycerol + Diphosphate in the cytosol. CDP-diacylglycerol synthetase (n-C14:1) (EC 2.7.7.41), encoded by BD21_RS10190 or BD21_RS03600.
- CDP-1,2-ditetradec-7-enoylglycerol + H2O => CMP + 2 H+ + 1,2-ditetradec-7-enoyl-sn-glycerol 3-phosphate in the cytosol. CDP-Diacylglycerol pyrophostatase (n-C14:1) (EC 3.6.1.26), encoded by BD21_RS24650.
- CDP-1,2-ditetradec-7-enoylglycerol + L-serine => CMP + H+ + phosphatidylserine (ditetradec-7-enoyl, n-C14:1) in the cytosol. Phosphatidylserine syntase (n-C14:1) (EC 2.7.8.8), encoded by BD21_RS16835.
- H+ + phosphatidylserine (ditetradec-7-enoyl, n-C14:1) => CO2 + phosphatidylethanolamine (ditetradec-7-enoyl, n-C14:1) in the cytosol. Phosphatidylserine decarboxylase (n-C14:1) (EC 4.1.1.65), encoded by BD21_RS01465.
- 1,2-Diacyl-sn-glycerol (dihexadecanoyl, n-C16:0) + ATP => ADP + H+ + 1,2-dihexadecanoyl-sn-glycerol 3-phosphate in the cytosol. diacylglycerol kinase (n-C16:0) (EC 2.7.1.107), encoded by BD21_RS00870.
- CTP + H+ + 1,2-dihexadecanoyl-sn-glycerol 3-phosphate => CDP-1,2-dihexadecanoylglycerol + Diphosphate in the cytosol. CDP-diacylglycerol synthetase (n-C16:0) (EC 2.7.7.41), encoded by BD21_RS03600 or BD21_RS10190.
- CDP-1,2-dihexadecanoylglycerol + H2O => CMP + 2 H+ + 1,2-dihexadecanoyl-sn-glycerol 3-phosphate in the cytosol. CDP-Diacylglycerol pyrophostatase (n-C16:0) (EC 3.6.1.26), encoded by BD21_RS24650.
- CDP-1,2-dihexadecanoylglycerol + L-serine => CMP + H+ + phosphatidylserine (dihexadecanoyl, n-C16:0) in the cytosol. Phosphatidylserine syntase (n-C16:0) (EC 2.7.8.8), encoded by BD21_RS16835.
- H+ + phosphatidylserine (dihexadecanoyl, n-C16:0) => CO2 + phosphatidylethanolamine (dihexadecanoyl, n-C16:0) in the cytosol. Phosphatidylserine decarboxylase (n-C16:0) (EC 4.1.1.65), encoded by BD21_RS01465.
- 1,2-Diacyl-sn-glycerol (dihexadec-9-enoyl, n-C16:1) + ATP => ADP + H+ + 1,2-dihexadec-9-enoyl-sn-glycerol 3-phosphate in the cytosol. diacylglycerol kinase (n-C16:1) (EC 2.7.1.107), encoded by BD21_RS00870.
- CTP + H+ + 1,2-dihexadec-9-enoyl-sn-glycerol 3-phosphate => CDP-1,2-dihexadec-9-enoylglycerol + Diphosphate in the cytosol. CDP-diacylglycerol synthetase (n-C16:1) (EC 2.7.7.41), encoded by BD21_RS10190 or BD21_RS03600.
- CDP-1,2-dihexadec-9-enoylglycerol + H2O => CMP + 2 H+ + 1,2-dihexadec-9-enoyl-sn-glycerol 3-phosphate in the cytosol. CDP-Diacylglycerol pyrophostatase (n-C16:1) (EC 3.6.1.26), encoded by BD21_RS24650.
- CDP-1,2-dihexadec-9-enoylglycerol + L-serine => CMP + H+ + phosphatidylserine (dihexadec-9-enoyl, n-C16:1) in the cytosol. Phosphatidylserine syntase (n-C16:1) (EC 2.7.8.8), encoded by BD21_RS16835.
- H+ + phosphatidylserine (dihexadec-9-enoyl, n-C16:1) => CO2 + phosphatidylethanolamine (dihexadec-9enoyl, n-C16:1) in the cytosol. Phosphatidylserine decarboxylase (n-C16:1) (EC 4.1.1.65), encoded by BD21_RS01465.
- 1,2-Diacyl-sn-glycerol (dioctadecanoyl, n-C18:0) + ATP => ADP + H+ + 1,2-dioctadecanoyl-sn-glycerol 3-phosphate in the cytosol. diacylglycerol kinase (n-C18:0) (EC 2.7.1.107), encoded by BD21_RS00870.
- 1,2-Diacyl-sn-glycerol (dioctadec-11-enoyl, n-C18:1) + ATP => ADP + H+ + 1,2-dioctadec-11-enoyl-sn-glycerol 3-phosphate in the cytosol. diacylglycerol kinase (n-C18:1) (EC 2.7.1.107), encoded by BD21_RS00870.
- CTP + H+ + 1,2-dioctadec-11-enoyl-sn-glycerol 3-phosphate => CDP-1,2-dioctadec-11-enoylglycerol + Diphosphate in the cytosol. CDP-diacylglycerol synthetase (n-C18:1) (EC 2.7.7.41), encoded by BD21_RS03600 or BD21_RS10190.
- CDP-1,2-dioctadec-11-enoylglycerol + H2O => CMP + 2 H+ + 1,2-dioctadec-11-enoyl-sn-glycerol 3-phosphate in the cytosol. CDP-Diacylglycerol pyrophostatase (n-C18:1) (EC 3.6.1.26), encoded by BD21_RS24650.
- CDP-1,2-dioctadec-11-enoylglycerol + L-serine => CMP + H+ + phosphatidylserine (dioctadec-11-enoyl, n-C18:1) in the cytosol. Phosphatidylserine syntase (n-C18:1) (EC 2.7.8.8), encoded by BD21_RS16835.
- H+ + phosphatidylserine (dioctadec-11-enoyl, n-C18:1) => CO2 + phosphatidylethanolamine (dioctadec-11-enoyl, n-C18:1) in the cytosol. Phosphatidylserine decarboxylase (n-C18:1) (EC 4.1.1.65), encoded by BD21_RS01465.
- sn-Glycero-3-phosphocholine + H2O => Choline + Glycerol 3-phosphate + H+ in the cytosol. Glycerophosphodiester Phosphodiesterase (Glycerophosphocholine) (EC 3.1.4.2, 3.1.4.46), encoded by BD21_RS21620 or BD21_RS15135.
- 1,2-Dianteisoheptadecanoyl-sn-glycerol + ATP => ADP + H+ + 1,2-dianteisoheptadecanoyl-sn-glycerol 3-phosphate (14-methyl-hexadecanoyl, anteiso-C17) in the cytosol. anteisoheptadecanoyl-Diacylglycerol kinase (EC 2.7.1.107), encoded by BD21_RS00870.
- 1,2-Dianteisopentadecanoyl-sn-glycerol + ATP => ADP + H+ + 1,2-dianteisopentadecanoyl-sn-glycerol 3-phosphate (12-methyl-tetradecanoyl, anteiso-C15) in the cytosol. anteisopentadecanoyl-Diacylglycerol kinase (EC 2.7.1.107), encoded by BD21_RS00870.
- CTP + H+ + 1,2-dianteisopentadecanoyl-sn-glycerol 3-phosphate (12-methyl-tetradecanoyl, anteiso-C15) => CDP-1,2-dianteisopentadecanoylglycerol (12-methyl-tetradecanoyl, anteiso-C15) + Diphosphate in the cytosol. anteisopentadecanoyl-phosphatidate cytidylyltransferase (EC 2.7.7.41), encoded by BD21_RS10190 or BD21_RS03600.
- CDP-1,2-dianteisopentadecanoylglycerol (12-methyl-tetradecanoyl, anteiso-C15) + L-serine => CMP + H+ + Phosphatidylserine (12-methyl-tetradecanoyl, anteiso-C15) in the cytosol. anteisopentadecanoyl-CDPdiacylglycerol-serine O-phosphatidyltransferase (EC 2.7.8.8), encoded by BD21_RS16835.
- H+ + Phosphatidylserine (12-methyl-tetradecanoyl, anteiso-C15) => CO2 + Phosphatidylethanolamine (12-methyl-tetradecanoyl, anteiso-C15) in the cytosol. anteisopentadecanoyl-phosphatidylserine decarboxylase (EC 4.1.1.65), encoded by BD21_RS01465.
- 1,2-Diisoheptadecanoyl-sn-glycerol + ATP => ADP + H+ + 1,2-diisoheptadecanoyl-sn-glycerol 3-phosphate (15-methyl-hexadecanoyl, iso-C17) in the cytosol. isoheptadecanoyl-Diacylglycerol kinase (EC 2.7.1.107), encoded by BD21_RS00870.
- 1,2-Diisohexadecanoyl-sn-glycerol + ATP => ADP + H+ + 1,2-diisohexadecanoyl-sn-glycerol 3-phosphate (14-methyl-pentadecanoyl, iso-C16) in the cytosol. isohexadecanoyl-Diacylglycerol kinase (EC 2.7.1.107), encoded by BD21_RS00870.
- CTP + H+ + 1,2-diisohexadecanoyl-sn-glycerol 3-phosphate (14-methyl-pentadecanoyl, iso-C16) => CDP-1,2-diisohexadecanoylglycerol (14-methyl-pentadecanoyl, iso-C16) + Diphosphate in the cytosol. isohexadecanoyl-phosphatidate cytidylyltransferase (EC 2.7.7.41), encoded by BD21_RS03600 or BD21_RS10190.
- CDP-1,2-diisohexadecanoylglycerol (14-methyl-pentadecanoyl, iso-C16) + L-serine => CMP + H+ + Phosphatidylserine (14-methyl-pentadecanoyl, iso-C16) in the cytosol. isohexadecanoyl-CDPdiacylglycerol-serine O-phosphatidyltransferase (EC 2.7.8.8), encoded by BD21_RS16835.
- H+ + Phosphatidylserine (14-methyl-pentadecanoyl, iso-C16) => CO2 + Phosphatidylethanolamine (14-methyl-pentadecanoyl, iso-C16) in the cytosol. isohexadecanoyl-phosphatidylserine decarboxylase (EC 4.1.1.65), encoded by BD21_RS01465.
- 1,2-Diisopentadecanoyl-sn-glycerol + ATP => ADP + H+ + 1,2-diisopentadecanoyl-sn-glycerol 3-phosphate (13-methyl-tetradecanoyl, iso-C15) in the cytosol. isopentadecanoyl-Diacylglycerol kinase (EC 2.7.1.107), encoded by BD21_RS00870.
- CTP + H+ + 1,2-diisopentadecanoyl-sn-glycerol 3-phosphate (13-methyl-tetradecanoyl, iso-C15) => CDP-1,2-diisopentadecanoylglycerol (13-methyl-tetradecanoyl, iso-C15) + Diphosphate in the cytosol. isopentadecanoyl-phosphatidate cytidylyltransferase (EC 2.7.7.41), encoded by BD21_RS10190 or BD21_RS03600.
- CDP-1,2-diisopentadecanoylglycerol (13-methyl-tetradecanoyl, iso-C15) + L-serine => CMP + H+ + Phosphatidylserine (13-methyl-tetradecanoyl, iso-C15) in the cytosol. isopentadecanoyl-CDPdiacylglycerol-serine O-phosphatidyltransferase (EC 2.7.8.8), encoded by BD21_RS16835.
- H+ + Phosphatidylserine (13-methyl-tetradecanoyl, iso-C15) => CO2 + Phosphatidylethanolamine (13-methyl-tetradecanoyl, iso-C15) in the cytosol. isopentadecanoyl-phosphatidylserine decarboxylase (EC 4.1.1.65), encoded by BD21_RS01465.
- 1,2-Diisotetradecanoyl-sn-glycerol + ATP => ADP + H+ + 1,2-diisotetradecanoyl-sn-glycerol 3-phosphate (12-methyl-tridecanoyl, iso-C14) in the cytosol. isotetradecanoyl-Diacylglycerol kinase (EC 2.7.1.107), encoded by BD21_RS00870.
- CTP + H+ + 1,2-diisotetradecanoyl-sn-glycerol 3-phosphate (12-methyl-tridecanoyl, iso-C14) => CDP-1,2-diisotetradecanoylglycerol (12-methyl-tridecanoyl, iso-C14) + Diphosphate in the cytosol. isotetradecanoyl-phosphatidate cytidylyltransferase (EC 2.7.7.41), encoded by BD21_RS03600 or BD21_RS10190.
- CDP-1,2-diisotetradecanoylglycerol (12-methyl-tridecanoyl, iso-C14) + L-serine => CMP + H+ + Phosphatidylserine (12-methyl-tridecanoyl, iso-C14) in the cytosol. isotetradecanoyl-CDPdiacylglycerol-serine O-phosphatidyltransferase (EC 2.7.8.8), encoded by BD21_RS16835.
- H+ + Phosphatidylserine (12-methyl-tridecanoyl, iso-C14) => CO2 + Phosphatidylethanolamine (12-methyl-tridecanoyl, iso-C14) in the cytosol. isotetradecanoyl-phosphatidylserine decarboxylase (EC 4.1.1.65), encoded by BD21_RS01465.
- 1-Acyl-sn-glycero-3-phosphoethanolamine (n-C12:0) + H2O => laurate + sn-Glycero-3-phosphoethanolamine + H+ in the cytosol. Lysophospholipase L1 (2-acylglycerophosphoethanolamine, n-C12:0) (EC 3.1.1.5), encoded by BD21_RS23915.
- sn-Glycero-3-phosphoethanolamine + H2O => Ethanolamine + Glycerol 3-phosphate + H+ in the cytosol. Glycerophosphodiester phosphodiesterase (Glycerophosphoethanolamine) (EC 3.1.4.46), encoded by BD21_RS21620 or BD21_RS15135.
- 1-Acyl-sn-glycero-3-phosphoethanolamine (n-C14:0) + H2O => sn-Glycero-3-phosphoethanolamine + H+ + tetradecanoate (n-C14:0) in the cytosol. Lysophospholipase L1 (2-acylglycerophosphoethanolamine, n-C14:0) (EC 3.1.1.5), encoded by BD21_RS23915.
- 1-Acyl-sn-glycero-3-phosphoethanolamine (n-C14:1) + H2O => sn-Glycero-3-phosphoethanolamine + H+ + tetradecenoate (n-C14:1) in the cytosol. Lysophospholipase L1 (2-acylglycerophosphoethanolamine, n-C14:1) (EC 3.1.1.5), encoded by BD21_RS23915.
- 1-Acyl-sn-glycero-3-phosphoethanolamine (n-C16:0) + H2O => sn-Glycero-3-phosphoethanolamine + H+ + Hexadecanoate (n-C16:0) in the cytosol. Lysophospholipase L1 (2-acylglycerophosphoethanolamine, n-C16:0) (EC 3.1.1.5), encoded by BD21_RS23915.
- 1-Acyl-sn-glycero-3-phosphoethanolamine (n-C16:1) + H2O => sn-Glycero-3-phosphoethanolamine + H+ + Hexadecenoate (n-C16:1) in the cytosol. Lysophospholipase L1 (2-acylglycerophosphoethanolamine, n-C16:1) (EC 3.1.1.5), encoded by BD21_RS23915.
- 1-Acyl-sn-glycero-3-phosphoethanolamine (n-C18:0) + H2O => sn-Glycero-3-phosphoethanolamine + H+ + octadecanoate (n-C18:0) in the cytosol. Lysophospholipase L1 (2-acylglycerophosphoethanolamine, n-C18:0) (EC 3.1.1.5), encoded by BD21_RS23915.
- 1-Acyl-sn-glycero-3-phosphoethanolamine (n-C18:1) + H2O => sn-Glycero-3-phosphoethanolamine + H+ + octadecenoate (n-C18:1) in the cytosol. Lysophospholipase L1 (2-acylglycerophosphoethanolamine, n-C18:1) (EC 3.1.1.5), encoded by BD21_RS23915.
- 1-Acyl-sn-glycero-3-phosphoglycerol (n-C12:0) + H2O => laurate + Glycerophosphoglycerol + H+ in the cytosol. Lysophospholipase L1 (2-acylglycerophosphoglycerol, n-C12:0) (EC 3.1.1.5), encoded by BD21_RS23915.
- Glycerophosphoglycerol + H2O => Glycerol 3-phosphate + Glycerol + H+ in the cytosol. Glycerophosphodiester phosphodiesterase (Glycerophosphoglycerol) (EC 3.1.4.46), encoded by BD21_RS21620 or BD21_RS15135.
- 1-Acyl-sn-glycero-3-phosphoglycerol (n-C14:0) + H2O => Glycerophosphoglycerol + H+ + tetradecanoate (n-C14:0) in the cytosol. Lysophospholipase L1 (2-acylglycerophosphoglycerol, n-C14:0) (EC 3.1.1.5), encoded by BD21_RS23915.
- 1-Acyl-sn-glycero-3-phosphoglycerol (n-C14:1) + H2O => Glycerophosphoglycerol + H+ + tetradecenoate (n-C14:1) in the cytosol. Lysophospholipase L1 (2-acylglycerophosphoglycerol, n-C14:1) (EC 3.1.1.5), encoded by BD21_RS23915.
- 1-Acyl-sn-glycero-3-phosphoglycerol (n-C16:0) + H2O => Glycerophosphoglycerol + H+ + Hexadecanoate (n-C16:0) in the cytosol. Lysophospholipase L1 (2-acylglycerophosphoglycerol, n-C16:0) (EC 3.1.1.5), encoded by BD21_RS23915.
- 1-Acyl-sn-glycero-3-phosphoglycerol (n-C16:1) + H2O => Glycerophosphoglycerol + H+ + Hexadecenoate (n-C16:1) in the cytosol. Lysophospholipase L1 (2-acylglycerophosphoglycerol, n-C16:1) (EC 3.1.1.5), encoded by BD21_RS23915.
- 1-Acyl-sn-glycero-3-phosphoglycerol (n-C18:0) + H2O => Glycerophosphoglycerol + H+ + octadecanoate (n-C18:0) in the cytosol. Lysophospholipase L1 (2-acylglycerophosphoglycerol, n-C18:0) (EC 3.1.1.5), encoded by BD21_RS23915.
- 1-Acyl-sn-glycero-3-phosphoglycerol (n-C18:1) + H2O => Glycerophosphoglycerol + H+ + octadecenoate (n-C18:1) in the cytosol. Lysophospholipase L1 (2-acylglycerophosphoglycerol, n-C18:1) (EC 3.1.1.5), encoded by BD21_RS23915.
- 2-dodecanoyl-sn-glycerol 3-phosphate + H2O => laurate + Glycerol 3-phosphate + 2 H+ in the cytosol. Lysophospholipase L2 (2-acylglycerophosphotidate, n-C12:0) (EC 3.1.1.5), encoded by BD21_RS23915.
- 2-tetradecanoyl-sn-glycerol 3-phosphate + H2O => Glycerol 3-phosphate + 2 H+ + tetradecanoate (n-C14:0) in the cytosol. Lysophospholipase L2 (2-acylglycerophosphotidate, n-C14:0) (EC 3.1.1.5), encoded by BD21_RS23915.
- 2-tetradec-7-enoyl-sn-glycerol 3-phosphate + H2O => Glycerol 3-phosphate + 2 H+ + tetradecenoate (n-C14:1) in the cytosol. Lysophospholipase L2 (2-acylglycerophosphotidate, n-C14:1) (EC 3.1.1.5), encoded by BD21_RS23915.
- 2-hexadecanoyl-sn-glycerol 3-phosphate + H2O => Glycerol 3-phosphate + 2 H+ + Hexadecanoate (n-C16:0) in the cytosol. Lysophospholipase L2 (2-acylglycerophosphotidate, n-C16:0) (EC 3.1.1.5), encoded by BD21_RS23915.
- 2-hexadec-9-enoyl-sn-glycerol 3-phosphate + H2O => Glycerol 3-phosphate + 2 H+ + Hexadecenoate (n-C16:1) in the cytosol. Lysophospholipase L2 (2-acylglycerophosphotidate, n-C16:1) (EC 3.1.1.5), encoded by BD21_RS23915.
- 2-octadecanoyl-sn-glycerol 3-phosphate + H2O => Glycerol 3-phosphate + 2 H+ + octadecanoate (n-C18:0) in the cytosol. Lysophospholipase L2 (2-acylglycerophosphotidate, n-C18:0) (EC 3.1.1.5), encoded by BD21_RS23915.
- 2-octadec-11-enoyl-sn-glycerol 3-phosphate + H2O => Glycerol 3-phosphate + 2 H+ + octadecenoate (n-C18:1) in the cytosol. Lysophospholipase L2 (2-acylglycerophosphotidate, n-C18:1) (EC 3.1.1.5), encoded by BD21_RS23915.
- 2-Acyl-sn-glycero-3-phosphoethanolamine (n-C12:0) + H2O => laurate + sn-Glycero-3-phosphoethanolamine + H+ in the cytosol. Lysophospholipase L2 (2-acylglycerophosphoethanolamine, n-C12:0) (EC 3.1.1.5), encoded by BD21_RS23915.
- 2-Acyl-sn-glycero-3-phosphoethanolamine (n-C14:0) + H2O => sn-Glycero-3-phosphoethanolamine + H+ + tetradecanoate (n-C14:0) in the cytosol. Lysophospholipase L2 (2-acylglycerophosphoethanolamine, n-C14:0) (EC 3.1.1.5), encoded by BD21_RS23915.
- 2-Acyl-sn-glycero-3-phosphoethanolamine (n-C14:1) + H2O => sn-Glycero-3-phosphoethanolamine + H+ + tetradecenoate (n-C14:1) in the cytosol. Lysophospholipase L2 (2-acylglycerophosphoethanolamine, n-C14:1) (EC 3.1.1.5), encoded by BD21_RS23915.
- 2-Acyl-sn-glycero-3-phosphoethanolamine (n-C16:0) + H2O => sn-Glycero-3-phosphoethanolamine + H+ + Hexadecanoate (n-C16:0) in the cytosol. Lysophospholipase L2 (2-acylglycerophosphoethanolamine, n-C16:0) (EC 3.1.1.5), encoded by BD21_RS23915.
- 2-Acyl-sn-glycero-3-phosphoethanolamine (n-C16:1) + H2O => sn-Glycero-3-phosphoethanolamine + H+ + Hexadecenoate (n-C16:1) in the cytosol. Lysophospholipase L2 (2-acylglycerophosphoethanolamine, n-C16:1) (EC 3.1.1.5), encoded by BD21_RS23915.
- 2-Acyl-sn-glycero-3-phosphoethanolamine (n-C18:0) + H2O => sn-Glycero-3-phosphoethanolamine + H+ + octadecanoate (n-C18:0) in the cytosol. Lysophospholipase L2 (2-acylglycerophosphoethanolamine, n-C18:0) (EC 3.1.1.5), encoded by BD21_RS23915.
- 2-Acyl-sn-glycero-3-phosphoethanolamine (n-C18:1) + H2O => sn-Glycero-3-phosphoethanolamine + H+ + octadecenoate (n-C18:1) in the cytosol. Lysophospholipase L2 (2-acylglycerophosphoethanolamine, n-C18:1) (EC 3.1.1.5), encoded by BD21_RS23915.
- 2-Acyl-sn-glycero-3-phosphoglycerol (n-C12:0) + H2O => laurate + Glycerophosphoglycerol + H+ in the cytosol. Lysophospholipase L2 (2-acylglycerophosphoglycerol, n-C12:0) (EC 3.1.1.5), encoded by BD21_RS23915.
- 2-Acyl-sn-glycero-3-phosphoglycerol (n-C14:0) + H2O => Glycerophosphoglycerol + H+ + tetradecanoate (n-C14:0) in the cytosol. Lysophospholipase L2 (2-acylglycerophosphoglycerol, n-C14:0) (EC 3.1.1.5), encoded by BD21_RS23915.
- 2-Acyl-sn-glycero-3-phosphoglycerol (n-C14:1) + H2O => Glycerophosphoglycerol + H+ + tetradecenoate (n-C14:1) in the cytosol. Lysophospholipase L2 (2-acylglycerophosphoglycerol, n-C14:1) (EC 3.1.1.5), encoded by BD21_RS23915.
- 2-Acyl-sn-glycero-3-phosphoglycerol (n-C16:0) + H2O => Glycerophosphoglycerol + H+ + Hexadecanoate (n-C16:0) in the cytosol. Lysophospholipase L2 (2-acylglycerophosphoglycerol, n-C16:0) (EC 3.1.1.5), encoded by BD21_RS23915.
- 2-Acyl-sn-glycero-3-phosphoglycerol (n-C16:1) + H2O => Glycerophosphoglycerol + H+ + Hexadecenoate (n-C16:1) in the cytosol. Lysophospholipase L2 (2-acylglycerophosphoglycerol, n-C16:1) (EC 3.1.1.5), encoded by BD21_RS23915.
- 2-Acyl-sn-glycero-3-phosphoglycerol (n-C18:0) + H2O => Glycerophosphoglycerol + H+ + octadecanoate (n-C18:0) in the cytosol. Lysophospholipase L2 (2-acylglycerophosphoglycerol, n-C18:0) (EC 3.1.1.5), encoded by BD21_RS23915.
- 2-Acyl-sn-glycero-3-phosphoglycerol (n-C18:1) + H2O => Glycerophosphoglycerol + H+ + octadecenoate (n-C18:1) in the cytosol. Lysophospholipase L2 (2-acylglycerophosphoglycerol, n-C18:1) (EC 3.1.1.5), encoded by BD21_RS23915.